Biosynthesis of secondary metabolites - Burkholderia multivorans DDS 15A-1 (part 1 of 3)
KEGG pathway bmk01110
Organism: Burkholderia multivorans DDS 15A-1 (Prokaryotes > Bacteria > Betaproteobacteria > Burkholderia)
Projected from a reference pathway through KEGG orthologs, so not all of it need apply to this organism.
Class: Pathway map

Valine/isoleucine biosynthesis, pyruvate => valine / 2-oxobutanoate => isoleucine (module M00019, complete in this genome)
Step 1: Pyruvate <=> (S)-2-Acetolactate. (S)-2-Acetolactate + CO2 <=> 2 Pyruvate (R00226, EC 2.2.1.6). Catalysed by acetolactate synthase I/II/III large subunit: DM80_1556, ilvB (DM80_2699), DM80_3760, DM80_4122, DM80_5298; acetolactate synthase I/III small subunit: ilvN (DM80_2700).
Step 2: (S)-2-Acetolactate <=> 3-Hydroxy-3-methyl-2-oxobutanoic acid (R05071, EC 1.1.1.86). Catalysed by ketol-acid reductoisomerase: ilvC (DM80_2701).
Step 3: 3-Hydroxy-3-methyl-2-oxobutanoic acid <=> (R)-2,3-Dihydroxy-3-methylbutanoate. (R)-2,3-Dihydroxy-3-methylbutanoate + NADP+ <=> 3-Hydroxy-3-methyl-2-oxobutanoic acid + NADPH + H+ (R04440, EC 1.1.1.86). Catalysed by ketol-acid reductoisomerase: ilvC.
* Alternative to steps 2-3: (S)-2-Acetolactate => (R)-2,3-Dihydroxy-3-methylbutanoate. (R)-2,3-Dihydroxy-3-methylbutanoate + NADP+ <=> (S)-2-Acetolactate + NADPH + H+ (R04439, EC 1.1.1.86). Catalysed by ketol-acid reductoisomerase: ilvC.
Step 4: (R)-2,3-Dihydroxy-3-methylbutanoate <=> 3-Methyl-2-oxobutanoic acid. (R)-2,3-Dihydroxy-3-methylbutanoate <=> 3-Methyl-2-oxobutanoic acid + H2O (R04441, EC 4.2.1.9). Catalysed by dihydroxy-acid dehydratase: ilvD (DM80_2501), ilvD (DM80_3616).
Step 5: 3-Methyl-2-oxobutanoic acid <=> L-Valine. L-Valine + 2-Oxoglutarate <=> 3-Methyl-2-oxobutanoic acid + L-Glutamate (R01214, EC 2.6.1.42). Catalysed by branched-chain amino acid aminotransferase: ilvE (DM80_2335).
Step 6: New starting compound: 2-Oxobutanoate <=> (S)-2-Aceto-2-hydroxybutanoate. Pyruvate + 2-Oxobutanoate <=> (S)-2-Aceto-2-hydroxybutanoate + CO2 (R08648, EC 2.2.1.6). Catalysed by acetolactate synthase I/II/III large subunit: DM80_1556, ilvB, DM80_3760, DM80_4122, DM80_5298; acetolactate synthase I/III small subunit: ilvN.
Step 7: (S)-2-Aceto-2-hydroxybutanoate <=> (R)-3-Hydroxy-3-methyl-2-oxopentanoate (R05069, EC 1.1.1.86). Catalysed by ketol-acid reductoisomerase: ilvC.
Step 8: (R)-3-Hydroxy-3-methyl-2-oxopentanoate <=> (R)-2,3-Dihydroxy-3-methylpentanoate. (R)-2,3-Dihydroxy-3-methylpentanoate + NADP+ <=> (R)-3-Hydroxy-3-methyl-2-oxopentanoate + NADPH + H+ (R05068, EC 1.1.1.86). Catalysed by ketol-acid reductoisomerase: ilvC.
Step 9: (R)-2,3-Dihydroxy-3-methylpentanoate <=> (S)-3-Methyl-2-oxopentanoic acid. (R)-2,3-Dihydroxy-3-methylpentanoate <=> (S)-3-Methyl-2-oxopentanoic acid + H2O (R05070, EC 4.2.1.9). Catalysed by dihydroxy-acid dehydratase: ilvD.
Step 10: (S)-3-Methyl-2-oxopentanoic acid <=> L-Isoleucine. L-Isoleucine + 2-Oxoglutarate <=> (S)-3-Methyl-2-oxopentanoic acid + L-Glutamate (R02199, EC 2.6.1.42). Catalysed by branched-chain amino acid aminotransferase: ilvE.

Heme biosynthesis, plants and bacteria, glutamate => heme (module M00121, complete in this genome)
Step 1: L-Glutamate <=> L-Glutamyl-tRNA(Glu). tRNA(Glu) + L-Glutamate + ATP <=> L-Glutamyl-tRNA(Glu) + Diphosphate + AMP (R05578, EC 6.1.1.17). Catalysed by glutamyl-tRNA synthetase: gltX (DM80_2912).
Step 2: L-Glutamyl-tRNA(Glu) <=> (S)-4-Amino-5-oxopentanoate. L-Glutamyl-tRNA(Glu) + NADPH + H+ <=> (S)-4-Amino-5-oxopentanoate + tRNA(Glu) + NADP+ (R04109, EC 1.2.1.70). Catalysed by glutamyl-tRNA reductase: hemA (DM80_1166).
Step 3: (S)-4-Amino-5-oxopentanoate <=> 5-Aminolevulinate. 5-Aminolevulinate <=> (S)-4-Amino-5-oxopentanoate (R02272, EC 5.4.3.8). Catalysed by glutamate-1-semialdehyde 2,1-aminomutase: DM80_4600, hemL (DM80_738).
Step 4: 5-Aminolevulinate <=> Porphobilinogen. 2 5-Aminolevulinate <=> Porphobilinogen + 2 H2O (R00036, EC 4.2.1.24). Catalysed by porphobilinogen synthase: DM80_1299.
Step 5: Porphobilinogen <=> Hydroxymethylbilane. 4 Porphobilinogen + H2O <=> Hydroxymethylbilane + 4 Ammonia (R00084, EC 2.5.1.61). Catalysed by hydroxymethylbilane synthase: hemC (DM80_2539).
Step 6: Hydroxymethylbilane <=> Uroporphyrinogen III. Hydroxymethylbilane <=> Uroporphyrinogen III + H2O (R03165, EC 4.2.1.75). Catalysed by uroporphyrinogen III methyltransferase / synthase: DM80_2540.
Step 7: Uroporphyrinogen III <=> Coproporphyrinogen III. Uroporphyrinogen III <=> Coproporphyrinogen III + 4 CO2 (R03197, EC 4.1.1.37). Catalysed by uroporphyrinogen decarboxylase: hemE (DM80_1581).
Step 8: Coproporphyrinogen III <=> Protoporphyrinogen IX. Coproporphyrinogen III + Oxygen <=> Protoporphyrinogen IX + 2 CO2 + 2 H2O (R03220, EC 1.3.3.3). Catalysed by coproporphyrinogen III oxidase: DM80_2667. Alternatively: Coproporphyrinogen III + 2 S-Adenosyl-L-methionine <=> Protoporphyrinogen IX + 2 CO2 + 2 L-Methionine + 2 5'-Deoxyadenosine (R06895, EC 1.3.98.3). Catalysed by oxygen-independent coproporphyrinogen III oxidase: hemN (DM80_763).
Step 9: Protoporphyrinogen IX => Protoporphyrin. Protoporphyrinogen IX + 3 Acceptor <=> Protoporphyrin + 3 Reduced acceptor (R12605, EC 1.3.99.-). Catalysed by protoporphyrinogen IX oxidase: DM80_1013.
Step 10: Protoporphyrin <=> Heme. Protoporphyrin + Fe2+ <=> Heme + 2 H+ (R00310, EC 4.98.1.1). Catalysed by protoporphyrin/coproporphyrin ferrochelatase: hemH (DM80_921).

Histidine biosynthesis, PRPP => histidine (module M00026, complete in this genome)
Step 1: 5-Phospho-alpha-D-ribose 1-diphosphate <=> 1-(5-Phospho-D-ribosyl)-ATP. 1-(5-Phospho-D-ribosyl)-ATP + Diphosphate <=> ATP + 5-Phospho-alpha-D-ribose 1-diphosphate (R01071, EC 2.4.2.17). Catalysed by ATP phosphoribosyltransferase: hisG (DM80_1253); ATP phosphoribosyltransferase regulatory subunit: hisZ (DM80_3225).
Step 2: 1-(5-Phospho-D-ribosyl)-ATP <=> Phosphoribosyl-AMP. 1-(5-Phospho-D-ribosyl)-ATP + H2O <=> Phosphoribosyl-AMP + Diphosphate (R04035, EC 3.6.1.31). Catalysed by phosphoribosyl-ATP pyrophosphohydrolase: hisE (DM80_1244).
Step 3: Phosphoribosyl-AMP <=> 5-(5-Phospho-D-ribosylaminoformimino)-1-(5-phosphoribosyl)-imidazole-4-carboxamide. Phosphoribosyl-AMP + H2O <=> 5-(5-Phospho-D-ribosylaminoformimino)-1-(5-phosphoribosyl)-imidazole-4-carboxamide (R04037, EC 3.5.4.19). Catalysed by phosphoribosyl-AMP cyclohydrolase: DM80_1245.
Step 4: 5-(5-Phospho-D-ribosylaminoformimino)-1-(5-phosphoribosyl)-imidazole-4-carboxamide <=> N-(5'-Phospho-D-1'-ribulosylformimino)-5-amino-1-(5''-phospho-D-ribosyl)-4-imidazolecarboxamide (R04640, EC 5.3.1.16). Catalysed by phosphoribosylformimino-5-aminoimidazole carboxamide ribotide isomerase: hisA (DM80_1247).
Step 5: N-(5'-Phospho-D-1'-ribulosylformimino)-5-amino-1-(5''-phospho-D-ribosyl)-4-imidazolecarboxamide <=> D-erythro-1-(Imidazol-4-yl)glycerol 3-phosphate. N-(5'-Phospho-D-1'-ribulosylformimino)-5-amino-1-(5''-phospho-D-ribosyl)-4-imidazolecarboxamide + L-Glutamine <=> D-erythro-1-(Imidazol-4-yl)glycerol 3-phosphate + 1-(5'-Phosphoribosyl)-5-amino-4-imidazolecarboxamide + L-Glutamate (R04558, EC 4.3.2.10). Catalysed by imidazole glycerol-phosphate synthase subunit HisF: hisF (DM80_1246); imidazole glycerol-phosphate synthase subunit HisH: hisH (DM80_1248).
Step 6: D-erythro-1-(Imidazol-4-yl)glycerol 3-phosphate <=> 3-(Imidazol-4-yl)-2-oxopropyl phosphate. D-erythro-1-(Imidazol-4-yl)glycerol 3-phosphate <=> 3-(Imidazol-4-yl)-2-oxopropyl phosphate + H2O (R03457, EC 4.2.1.19). Catalysed by imidazoleglycerol-phosphate dehydratase: DM80_1250.
Step 7: 3-(Imidazol-4-yl)-2-oxopropyl phosphate <=> L-Histidinol phosphate. L-Histidinol phosphate + 2-Oxoglutarate <=> 3-(Imidazol-4-yl)-2-oxopropyl phosphate + L-Glutamate (R03243, EC 2.6.1.9). Catalysed by histidinol-phosphate aminotransferase: hisC (DM80_1251), hisC (DM80_2127).
Step 8: L-Histidinol phosphate <=> L-Histidinol. Reaction R03013. No gene is listed for this step.
Step 9: L-Histidinol <=> L-Histidinal. L-Histidinol + NAD+ <=> L-Histidinal + NADH + H+ (R03012, EC 1.1.1.23). Catalysed by histidinol dehydrogenase: hisD (DM80_1252).
Step 10: L-Histidinal <=> L-Histidine. L-Histidinal + H2O + NAD+ <=> L-Histidine + NADH + H+ (R01163, EC 1.1.1.23). Catalysed by histidinol dehydrogenase: hisD.

Ubiquinone biosynthesis, prokaryotes, chorismate (+ polyprenyl-PP) => ubiquinol (module M00117, complete in this genome)
Step 1: Chorismate <=> 4-Hydroxybenzoate. 4-Hydroxybenzoate + Pyruvate <=> Chorismate (R01302, EC 4.1.3.40). Catalysed by chorismate lyase: DM80_2616.
Step 2: 4-Hydroxybenzoate + all-trans-Polyprenyl diphosphate <=> 4-Hydroxy-3-polyprenylbenzoate. all-trans-Polyprenyl diphosphate + 4-Hydroxybenzoate <=> 4-Hydroxy-3-polyprenylbenzoate + Diphosphate (R05000, EC 2.5.1.39). Catalysed by 4-hydroxybenzoate polyprenyltransferase: ubiA (DM80_940).
Step 3: 4-Hydroxy-3-polyprenylbenzoate <=> 2-Polyprenylphenol. 2-Polyprenylphenol + CO2 <=> 4-Hydroxy-3-polyprenylbenzoate (R04985, EC 4.1.1.98). Catalysed by 4-hydroxy-3-polyprenylbenzoate decarboxylase: ubiD (DM80_747); flavin prenyltransferase: DM80_1170, DM80_4994.
Step 4: 2-Polyprenylphenol <=> 2-Polyprenyl-6-hydroxyphenol. 2-Polyprenylphenol + NADPH + H+ + Oxygen <=> 2-Polyprenyl-6-hydroxyphenol + NADP+ + H2O (R08768, EC 1.14.13.240). Catalysed by 2-polyprenylphenol 6-hydroxylase: DM80_1151.
Step 5: 2-Polyprenyl-6-hydroxyphenol <=> 2-Polyprenyl-6-methoxyphenol. 2-Polyprenyl-6-hydroxyphenol + S-Adenosyl-L-methionine <=> 2-Polyprenyl-6-methoxyphenol + S-Adenosyl-L-homocysteine (R08769, EC 2.1.1.222). Catalysed by 2-polyprenyl-6-hydroxyphenyl methylase / 3-demethylubiquinone-9 3-methyltransferase: ubiG (DM80_3387), ubiG (DM80_605).
Step 6: 2-Polyprenyl-6-methoxyphenol <=> 2-Methoxy-6-all-trans-polyprenyl-1,4-benzoquinol. 2-Polyprenyl-6-methoxyphenol + Oxygen <=> 2-Methoxy-6-all-trans-polyprenyl-1,4-benzoquinol + H2O (R12658, EC 1.14.13.-). Catalysed by 2-octaprenyl-6-methoxyphenol hydroxylase: DM80_978.
Step 7: 2-Methoxy-6-all-trans-polyprenyl-1,4-benzoquinol <=> 5-Methoxy-2-methyl-3-(all-trans-polyprenyl)benzene-1,4-diol. S-Adenosyl-L-methionine + 2-Methoxy-6-all-trans-polyprenyl-1,4-benzoquinol <=> S-Adenosyl-L-homocysteine + 5-Methoxy-2-methyl-3-(all-trans-polyprenyl)benzene-1,4-diol (R09737, EC 2.1.1.201). Catalysed by demethylmenaquinone methyltransferase / 2-methoxy-6-polyprenyl-1,4-benzoquinol methylase: DM80_2183.
Step 8: 5-Methoxy-2-methyl-3-(all-trans-polyprenyl)benzene-1,4-diol <=> 3-Demethylubiquinol. 5-Methoxy-2-methyl-3-(all-trans-polyprenyl)benzene-1,4-diol + Reduced acceptor + Oxygen <=> 3-Demethylubiquinol + Acceptor + H2O (R12067, EC 1.14.99.60). Catalysed by 3-demethoxyubiquinol 3-hydroxylase: DM80_1118.
Step 9: 3-Demethylubiquinol <=> Ubiquinol. S-Adenosyl-L-methionine + 3-Demethylubiquinol <=> S-Adenosyl-L-homocysteine + Ubiquinol (R12657, EC 2.1.1.64). Catalysed by 2-polyprenyl-6-hydroxyphenyl methylase / 3-demethylubiquinone-9 3-methyltransferase: ubiG.

C5 isoprenoid biosynthesis, non-mevalonate pathway (module M00096, complete in this genome)
Step 1: D-Glyceraldehyde 3-phosphate + Pyruvate <=> 1-Deoxy-D-xylulose 5-phosphate. Pyruvate + D-Glyceraldehyde 3-phosphate <=> 1-Deoxy-D-xylulose 5-phosphate + CO2 (R05636, EC 2.2.1.7). Catalysed by 1-deoxy-D-xylulose-5-phosphate synthase: dxs (DM80_4036), dxs (DM80_6390).
Step 2: 1-Deoxy-D-xylulose 5-phosphate <=> 2-C-Methyl-D-erythritol 4-phosphate. 2-C-Methyl-D-erythritol 4-phosphate + NADP+ <=> 1-Deoxy-D-xylulose 5-phosphate + NADPH + H+ (R05688, EC 1.1.1.267). Catalysed by 1-deoxy-D-xylulose-5-phosphate reductoisomerase: dxr (DM80_2962).
Step 3: 2-C-Methyl-D-erythritol 4-phosphate <=> 4-(Cytidine 5'-diphospho)-2-C-methyl-D-erythritol. 2-C-Methyl-D-erythritol 4-phosphate + CTP <=> 4-(Cytidine 5'-diphospho)-2-C-methyl-D-erythritol + Diphosphate (R05633, EC 2.7.7.60). Catalysed by 2-C-methyl-D-erythritol 4-phosphate cytidylyltransferase: ispD (DM80_3029).
Step 4: 4-(Cytidine 5'-diphospho)-2-C-methyl-D-erythritol <=> 2-Phospho-4-(cytidine 5'-diphospho)-2-C-methyl-D-erythritol. 4-(Cytidine 5'-diphospho)-2-C-methyl-D-erythritol + ATP <=> 2-Phospho-4-(cytidine 5'-diphospho)-2-C-methyl-D-erythritol + ADP (R05634, EC 2.7.1.148). Catalysed by 4-diphosphocytidyl-2-C-methyl-D-erythritol kinase: ispE (DM80_2132).
Step 5: 2-Phospho-4-(cytidine 5'-diphospho)-2-C-methyl-D-erythritol <=> 2-C-Methyl-D-erythritol 2,4-cyclodiphosphate. 2-Phospho-4-(cytidine 5'-diphospho)-2-C-methyl-D-erythritol <=> 2-C-Methyl-D-erythritol 2,4-cyclodiphosphate + CMP (R05637, EC 4.6.1.12). Catalysed by 2-C-methyl-D-erythritol 2,4-cyclodiphosphate synthase: ispF (DM80_3030).
Step 6: 2-C-Methyl-D-erythritol 2,4-cyclodiphosphate <=> 1-Hydroxy-2-methyl-2-butenyl 4-diphosphate. 2-C-Methyl-D-erythritol 2,4-cyclodiphosphate + 2 Reduced ferredoxin <=> 1-Hydroxy-2-methyl-2-butenyl 4-diphosphate + H2O + 2 Oxidized ferredoxin (R08689, EC 1.17.7.1). Catalysed by (E)-4-hydroxy-3-methylbut-2-enyl-diphosphate synthase: ispG (DM80_3215). Alternatively: 1-Hydroxy-2-methyl-2-butenyl 4-diphosphate + H2O + Oxidized flavodoxin <=> 2-C-Methyl-D-erythritol 2,4-cyclodiphosphate + Reduced flavodoxin (R10859, EC 1.17.7.3). Catalysed by (E)-4-hydroxy-3-methylbut-2-enyl-diphosphate synthase: ispG.
Step 7: 1-Hydroxy-2-methyl-2-butenyl 4-diphosphate <=> Isopentenyl diphosphate. 1-Hydroxy-2-methyl-2-butenyl 4-diphosphate + 2 Reduced ferredoxin + 2 H+ <=> Isopentenyl diphosphate + 2 Oxidized ferredoxin + H2O (R05884, EC 1.17.7.4). Catalysed by 4-hydroxy-3-methylbut-2-en-1-yl diphosphate reductase: ispH (DM80_2463), ispH (DM80_4633).
Step 8: Isopentenyl diphosphate <=> Dimethylallyl diphosphate (R01123, EC 5.3.3.2). Catalysed by isopentenyl-diphosphate Delta-isomerase: idi (DM80_6389).

Shikimate pathway, phosphoenolpyruvate + erythrose-4P => chorismate (module M00022, complete in this genome)
Step 1: Phosphoenolpyruvate + D-Erythrose 4-phosphate <=> 2-Dehydro-3-deoxy-D-arabino-heptonate 7-phosphate. Phosphoenolpyruvate + D-Erythrose 4-phosphate + H2O <=> 2-Dehydro-3-deoxy-D-arabino-heptonate 7-phosphate + Orthophosphate (R01826, EC 2.5.1.54). Catalysed by 3-deoxy-7-phosphoheptulonate synthase: DM80_4612, DM80_929.
Step 2: 2-Dehydro-3-deoxy-D-arabino-heptonate 7-phosphate <=> 3-Dehydroquinate. 2-Dehydro-3-deoxy-D-arabino-heptonate 7-phosphate <=> 3-Dehydroquinate + Orthophosphate (R03083, EC 4.2.3.4). Catalysed by 3-dehydroquinate synthase: aroB (DM80_1284).
Step 3: 3-Dehydroquinate <=> 3-Dehydroshikimate. 3-Dehydroquinate <=> 3-Dehydroshikimate + H2O (R03084, EC 4.2.1.10). Catalysed by 3-dehydroquinate dehydratase II: aroQ (DM80_1063), aroQ (DM80_4802).
Step 4: 3-Dehydroshikimate <=> Shikimate. Shikimate + NADP+ <=> 3-Dehydroshikimate + NADPH + H+ (R02413, EC 1.1.1.25). Catalysed by shikimate dehydrogenase: aroE (DM80_1057), aroE (DM80_6581).
Step 5: Shikimate <=> Shikimate 3-phosphate. ATP + Shikimate <=> ADP + Shikimate 3-phosphate (R02412, EC 2.7.1.71). Catalysed by shikimate kinase: DM80_1285.
Step 6: Shikimate 3-phosphate <=> 5-O-(1-Carboxyvinyl)-3-phosphoshikimate. Phosphoenolpyruvate + Shikimate 3-phosphate <=> Orthophosphate + 5-O-(1-Carboxyvinyl)-3-phosphoshikimate (R03460, EC 2.5.1.19). Catalysed by 3-phosphoshikimate 1-carboxyvinyltransferase: aroA (DM80_598).
Step 7: 5-O-(1-Carboxyvinyl)-3-phosphoshikimate <=> Chorismate. 5-O-(1-Carboxyvinyl)-3-phosphoshikimate <=> Chorismate + Orthophosphate (R01714, EC 4.2.3.5). Catalysed by chorismate synthase: aroC (DM80_194).

Tryptophan biosynthesis, chorismate => tryptophan (module M00023, complete in this genome)
Step 1: Chorismate <=> Anthranilate. Chorismate + Ammonia <=> Anthranilate + Pyruvate + H2O (R00985, EC 4.1.3.27). Catalysed by anthranilate synthase component I: trpE (DM80_1142); anthranilate synthase component II: DM80_1143. Alternatively: Chorismate + L-Glutamine <=> Anthranilate + Pyruvate + L-Glutamate (R00986, EC 4.1.3.27). Catalysed by anthranilate synthase component I: trpE; anthranilate synthase component II: DM80_1143.
Step 2: Anthranilate <=> N-(5-Phospho-D-ribosyl)anthranilate. N-(5-Phospho-D-ribosyl)anthranilate + Diphosphate <=> Anthranilate + 5-Phospho-alpha-D-ribose 1-diphosphate (R01073, EC 2.4.2.18). Catalysed by anthranilate phosphoribosyltransferase: trpD (DM80_1144).
Step 3: N-(5-Phospho-D-ribosyl)anthranilate <=> 1-(2-Carboxyphenylamino)-1-deoxy-D-ribulose 5-phosphate (R03509, EC 5.3.1.24). Catalysed by phosphoribosylanthranilate isomerase: DM80_3826.
Step 4: 1-(2-Carboxyphenylamino)-1-deoxy-D-ribulose 5-phosphate <=> Indoleglycerol phosphate. 1-(2-Carboxyphenylamino)-1-deoxy-D-ribulose 5-phosphate <=> Indoleglycerol phosphate + CO2 + H2O (R03508, EC 4.1.1.48). Catalysed by indole-3-glycerol phosphate synthase: DM80_1145.
Step 5: Indoleglycerol phosphate <=> L-Tryptophan. L-Serine + Indoleglycerol phosphate <=> L-Tryptophan + D-Glyceraldehyde 3-phosphate + H2O (R02722, EC 4.2.1.20). Catalysed by tryptophan synthase alpha chain: trpA (DM80_3823); tryptophan synthase beta chain: trpB (DM80_3825).

Glyoxylate cycle (module M00012, complete in this genome)
Step 1: Acetyl-CoA + Oxaloacetate <=> Citrate. Citrate + CoA <=> Acetyl-CoA + H2O + Oxaloacetate (R00351, EC 2.3.3.1, 2.3.3.5). Catalysed by citrate synthase: DM80_1414, DM80_2428, gltA (DM80_3844); 2-methylcitrate synthase: DM80_4668.
Step 2: Citrate <=> cis-Aconitate. Citrate <=> cis-Aconitate + H2O (R01325, EC 4.2.1.3). Catalysed by aconitate hydratase: acnA (DM80_3855); aconitate hydratase 2 / 2-methylisocitrate dehydratase: acnB (DM80_4326).
Step 3: cis-Aconitate <=> Isocitrate. Isocitrate <=> cis-Aconitate + H2O (R01900, EC 4.2.1.3). Catalysed by aconitate hydratase: acnA; aconitate hydratase 2 / 2-methylisocitrate dehydratase: acnB.
Step 4: Isocitrate <=> Glyoxylate. Isocitrate <=> Succinate + Glyoxylate (R00479, EC 4.1.3.1). Catalysed by isocitrate/methylisocitrate lyase: aceA (DM80_2928).
Step 5: Acetyl-CoA + Glyoxylate <=> (S)-Malate. (S)-Malate + CoA <=> Acetyl-CoA + H2O + Glyoxylate (R00472, EC 2.3.3.9). Catalysed by malate synthase: aceB (DM80_2924), glcB (DM80_4569).
Step 6: (S)-Malate <=> Oxaloacetate. (S)-Malate + NAD+ <=> Oxaloacetate + NADH + H+ (R00342, EC 1.1.1.37). Catalysed by malate dehydrogenase: mdh (DM80_3851).

Threonine biosynthesis, aspartate => homoserine => threonine (module M00018, complete in this genome)
Step 1: L-Aspartate <=> 4-Phospho-L-aspartate. ATP + L-Aspartate <=> ADP + 4-Phospho-L-aspartate (R00480, EC 2.7.2.4). Catalysed by aspartate kinase: DM80_2898.
Step 2: 4-Phospho-L-aspartate <=> L-Aspartate 4-semialdehyde. L-Aspartate 4-semialdehyde + Orthophosphate + NADP+ <=> 4-Phospho-L-aspartate + NADPH + H+ (R02291, EC 1.2.1.11). Catalysed by aspartate-semialdehyde dehydrogenase: asd (DM80_3829).
Step 3: L-Aspartate 4-semialdehyde <=> L-Homoserine. L-Homoserine + NAD+ <=> L-Aspartate 4-semialdehyde + NADH + H+ (R01773, EC 1.1.1.3). Catalysed by homoserine dehydrogenase: DM80_3172. Alternatively: L-Homoserine + NADP+ <=> L-Aspartate 4-semialdehyde + NADPH + H+ (R01775, EC 1.1.1.3). Catalysed by homoserine dehydrogenase: DM80_3172.
Step 4: L-Homoserine <=> O-Phospho-L-homoserine. ATP + L-Homoserine <=> ADP + O-Phospho-L-homoserine (R01771, EC 2.7.1.39). Catalysed by homoserine kinase type II: thrB (DM80_4049).
Step 5: O-Phospho-L-homoserine <=> L-Threonine. O-Phospho-L-homoserine + H2O <=> L-Threonine + Orthophosphate (R01466, EC 4.2.3.1). Catalysed by threonine synthase: thrC (DM80_3173).

Pantothenate biosynthesis, valine/L-aspartate => pantothenate (module M00119, complete in this genome)
Step 1: L-Valine <=> 3-Methyl-2-oxobutanoic acid. Reaction R01214 (ilvE), as in step 5 of module M00019.
Step 2: 3-Methyl-2-oxobutanoic acid <=> 2-Dehydropantoate. 5,10-Methylenetetrahydrofolate + 3-Methyl-2-oxobutanoic acid + H2O <=> Tetrahydrofolate + 2-Dehydropantoate (R01226, EC 2.1.2.11). Catalysed by 3-methyl-2-oxobutanoate hydroxymethyltransferase: panB (DM80_914).
Step 3: 2-Dehydropantoate <=> (R)-Pantoate. (R)-Pantoate + NADP+ <=> 2-Dehydropantoate + NADPH + H+ (R02472, EC 1.1.1.169). Catalysed by 2-dehydropantoate 2-reductase: DM80_2384, DM80_3094, DM80_5165, DM80_6534, DM80_6585, DM80_89.
Step 4: New starting compound: L-Aspartate <=> beta-Alanine. L-Aspartate <=> beta-Alanine + CO2 (R00489, EC 4.1.1.11). Catalysed by aspartate 1-decarboxylase: panD (DM80_2521).
Step 5: (R)-Pantoate + beta-Alanine <=> Pantothenate. ATP + (R)-Pantoate + beta-Alanine <=> AMP + Diphosphate + Pantothenate (R02473, EC 6.3.2.1). Catalysed by pantoate--beta-alanine ligase: panC (DM80_2522).

Leucine biosynthesis, 2-oxoisovalerate => 2-oxoisocaproate (module M00432, complete in this genome)
Step 1: 3-Methyl-2-oxobutanoic acid + Acetyl-CoA <=> alpha-Isopropylmalate. alpha-Isopropylmalate + CoA <=> Acetyl-CoA + 3-Methyl-2-oxobutanoic acid + H2O (R01213, EC 2.3.3.13). Catalysed by 2-isopropylmalate synthase: leuA (DM80_2103), leuA (DM80_2704).
Step 2: alpha-Isopropylmalate <=> (2R,3S)-3-Isopropylmalate. alpha-Isopropylmalate <=> 2-Isopropylmaleate + H2O (R03968, EC 4.2.1.33). Catalysed by 3-isopropylmalate/(R)-2-methylmalate dehydratase large subunit: leuC (DM80_1429), leuC (DM80_3832); 3-isopropylmalate/(R)-2-methylmalate dehydratase small subunit: leuD (DM80_1430), leuD (DM80_3831). Then: (2R,3S)-3-Isopropylmalate <=> 2-Isopropylmaleate + H2O (R04001, EC 4.2.1.33). Catalysed by 3-isopropylmalate/(R)-2-methylmalate dehydratase large subunit: leuC; 3-isopropylmalate/(R)-2-methylmalate dehydratase small subunit: leuD.
Step 3: (2R,3S)-3-Isopropylmalate => 4-Methyl-2-oxopentanoate. (2R,3S)-3-Isopropylmalate + NAD+ <=> (2S)-2-Isopropyl-3-oxosuccinate + NADH + H+ (R04426, EC 1.1.1.85). Catalysed by 3-isopropylmalate dehydrogenase: leuB (DM80_3830). Then: 4-Methyl-2-oxopentanoate + CO2 <=> (2S)-2-Isopropyl-3-oxosuccinate (R01652). Non-enzymatic.

dTDP-L-Rha biosynthesis, Glc-1P => dTDP-L-Rha (module M00793, complete in this genome)
Step 1: D-Glucose 1-phosphate <=> dTDP-glucose. dTTP + D-Glucose 1-phosphate <=> Diphosphate + dTDP-glucose (R02328, EC 2.7.7.24). Catalysed by glucose-1-phosphate thymidylyltransferase: rfbA (DM80_815), rfbA (DM80_900).
Step 2: dTDP-glucose <=> dTDP-4-oxo-6-deoxy-D-glucose. dTDP-glucose <=> dTDP-4-oxo-6-deoxy-D-glucose + H2O (R06513, EC 4.2.1.46). Catalysed by dTDP-glucose 4,6-dehydratase: rfbB (DM80_816), rfbB (DM80_899).
Step 3: dTDP-4-oxo-6-deoxy-D-glucose <=> dTDP-4-dehydro-beta-L-rhamnose (R06514, EC 5.1.3.13). Catalysed by dTDP-4-dehydrorhamnose 3,5-epimerase: rfbC (DM80_814), rfbC (DM80_901).
Step 4: dTDP-4-dehydro-beta-L-rhamnose <=> dTDP-L-rhamnose. dTDP-L-rhamnose + NADP+ <=> dTDP-4-dehydro-beta-L-rhamnose + NADPH + H+ (R02777, EC 1.1.1.133). Catalysed by dTDP-4-dehydrorhamnose reductase: mat2B (DM80_6496), rfbD (DM80_813), rfbD (DM80_902).

Phenylalanine biosynthesis, chorismate => phenylpyruvate => phenylalanine (module M00024, complete in this genome)
Step 1: Chorismate <=> Prephenate (R01715, EC 5.4.99.5). Catalysed by chorismate mutase: DM80_689; chorismate mutase / prephenate dehydratase: pheA (DM80_600).
Step 2: Prephenate <=> Phenylpyruvate. Prephenate <=> Phenylpyruvate + H2O + CO2 (R01373, EC 4.2.1.51, 4.2.1.91). Catalysed by cyclohexadienyl dehydratase: DM80_1582; chorismate mutase / prephenate dehydratase: pheA.
Step 3: Phenylpyruvate <=> L-Phenylalanine. L-Phenylalanine + 2-Oxoglutarate <=> Phenylpyruvate + L-Glutamate (R00694, EC 2.6.1.57, 2.6.1.9). Catalysed by histidinol-phosphate aminotransferase: hisC; aromatic-amino-acid transaminase: DM80_2760, tyrB (DM80_3442).

Cysteine biosynthesis, serine => cysteine (module M00021, complete in this genome)
Step 1: L-Serine <=> O-Acetyl-L-serine. L-Serine + Acetyl-CoA <=> O-Acetyl-L-serine + CoA (R00586, EC 2.3.1.30). Catalysed by serine O-acetyltransferase: cysE (DM80_2889), DM80_4505.
Step 2: O-Acetyl-L-serine + Hydrogen sulfide <=> L-Cysteine. O-Acetyl-L-serine + Hydrogen sulfide <=> L-Cysteine + Acetate (R00897, EC 2.5.1.47). Catalysed by cysteine synthase: cysK (DM80_5988).

C10-C20 isoprenoid biosynthesis, bacteria (module M00364, complete in this genome)
Step 1: Dimethylallyl diphosphate + Isopentenyl diphosphate <=> Geranyl diphosphate. Dimethylallyl diphosphate + Isopentenyl diphosphate <=> Diphosphate + Geranyl diphosphate (R01658, EC 2.5.1.1). Catalysed by farnesyl diphosphate synthase: DM80_4037.
Step 2: Geranyl diphosphate + Isopentenyl diphosphate <=> trans,trans-Farnesyl diphosphate. Geranyl diphosphate + Isopentenyl diphosphate <=> Diphosphate + trans,trans-Farnesyl diphosphate (R02003, EC 2.5.1.10). Catalysed by farnesyl diphosphate synthase: DM80_4037.
Step 3: trans,trans-Farnesyl diphosphate + Isopentenyl diphosphate <=> Geranylgeranyl diphosphate. Reaction R02061. No gene is listed for this step.

Riboflavin biosynthesis, plants and bacteria, GTP => riboflavin/FMN/FAD (module M00125, partly present)
Step 1: GTP <=> 2,5-Diamino-6-(5-phospho-D-ribosylamino)pyrimidin-4(3H)-one. GTP + 4 H2O <=> Formate + 2,5-Diamino-6-(5-phospho-D-ribosylamino)pyrimidin-4(3H)-one + 2 Orthophosphate (R00425, EC 3.5.4.25). Catalysed by GTP cyclohydrolase II: ribA (DM80_5265); 3,4-dihydroxy 2-butanone 4-phosphate synthase / GTP cyclohydrolase II: ribB (DM80_742).
Step 2: 2,5-Diamino-6-(5-phospho-D-ribosylamino)pyrimidin-4(3H)-one <=> 5-Amino-6-(5'-phosphoribosylamino)uracil. 2,5-Diamino-6-(5-phospho-D-ribosylamino)pyrimidin-4(3H)-one + H2O <=> 5-Amino-6-(5'-phosphoribosylamino)uracil + Ammonia (R03459, EC 3.5.4.26). Catalysed by diaminohydroxyphosphoribosylaminopyrimidine deaminase / 5-amino-6-(5-phosphoribosylamino)uracil reductase: ribD (DM80_739).
Step 3: 5-Amino-6-(5'-phosphoribosylamino)uracil <=> 5-Amino-6-(5'-phospho-D-ribitylamino)uracil. 5-Amino-6-(5'-phospho-D-ribitylamino)uracil + NADP+ <=> 5-Amino-6-(5'-phosphoribosylamino)uracil + NADPH + H+ (R03458, EC 1.1.1.193). Catalysed by diaminohydroxyphosphoribosylaminopyrimidine deaminase / 5-amino-6-(5-phosphoribosylamino)uracil reductase: ribD.
Step 4: 5-Amino-6-(5'-phospho-D-ribitylamino)uracil <=> 5-Amino-6-(1-D-ribitylamino)uracil. Reaction R07280. No gene is listed for this step.
Step 5: New starting compound: D-Ribulose 5-phosphate <=> L-3,4-Dihydroxybutan-2-one 4-phosphate. D-Ribulose 5-phosphate <=> L-3,4-Dihydroxybutan-2-one 4-phosphate + Formate (R07281, EC 4.1.99.12). Catalysed by 3,4-dihydroxy 2-butanone 4-phosphate synthase: ribB (DM80_2231); 3,4-dihydroxy 2-butanone 4-phosphate synthase / GTP cyclohydrolase II: ribB.
Step 6: 5-Amino-6-(1-D-ribitylamino)uracil + L-3,4-Dihydroxybutan-2-one 4-phosphate <=> 6,7-Dimethyl-8-(D-ribityl)lumazine. 5-Amino-6-(1-D-ribitylamino)uracil + L-3,4-Dihydroxybutan-2-one 4-phosphate <=> 6,7-Dimethyl-8-(D-ribityl)lumazine + 2 H2O + Orthophosphate (R04457, EC 2.5.1.78). Catalysed by 6,7-dimethyl-8-ribityllumazine synthase: ribH (DM80_743).
Step 7: 6,7-Dimethyl-8-(D-ribityl)lumazine <=> Riboflavin. 2 6,7-Dimethyl-8-(D-ribityl)lumazine <=> Riboflavin + 5-Amino-6-(1-D-ribitylamino)uracil (R00066, EC 2.5.1.9). Catalysed by riboflavin synthase: ribE (DM80_740).
Step 8: Riboflavin <=> FMN. ATP + Riboflavin <=> ADP + FMN (R00549, EC 2.7.1.26). Catalysed by riboflavin kinase / FMN adenylyltransferase: ribF (DM80_2451).
Step 9: FMN <=> FAD. ATP + FMN <=> Diphosphate + FAD (R00161, EC 2.7.7.2). Catalysed by riboflavin kinase / FMN adenylyltransferase: ribF.

Lysine biosynthesis, DAP aminotransferase pathway, aspartate => lysine (module M00527, partly present)
Step 1: L-Aspartate <=> 4-Phospho-L-aspartate. Reaction R00480 (DM80_2898), as in step 1 of module M00018.
Step 2: 4-Phospho-L-aspartate <=> L-Aspartate 4-semialdehyde. Reaction R02291 (asd), as in step 2 of module M00018.
Step 3: L-Aspartate 4-semialdehyde <=> (2S,4S)-4-Hydroxy-2,3,4,5-tetrahydrodipicolinate. L-Aspartate 4-semialdehyde + Pyruvate <=> (2S,4S)-4-Hydroxy-2,3,4,5-tetrahydrodipicolinate + H2O (R10147, EC 4.3.3.7). Catalysed by 4-hydroxy-tetrahydrodipicolinate synthase: dapA (DM80_1978), dapA (DM80_2872), DM80_4476.
